One subsystem of AGORA 1.03 Gordonia terrae NBRC 100016, a genome-scale metabolic model of Gordonia terrae NBRC 100016: 7 reactions and 22 genes.

reaction | equation | compartment | EC | gene rule | PMID
Sulfate adenyltransferase | ATP + GTP + H2O + sulfate -> 5-adenylyl sulfate(2-) + GDP + phosphate + Diphosphate | cytosol | 2.7.7.4 | (g.241256.CDS.564 or g.241256.CDS.1309 or g.241256.CDS.2865) and (g.241256.CDS.2720 or g.241256.CDS.910 or g.241256.CDS.1486) | -
Taurine dioxygenase | 2-Oxoglutarate + O2 + Taurine -> Aminoacetaldehyde + CO2 + H+ + Sulfite + Succinate | cytosol | 1.14.11.17 | g.241256.CDS.1835 | -
Sulfite reductase (ferredoxin) | 3 Oxidized ferredoxin + 3 H2O + Hydrogen sulfide <-> 3 Reduced ferredoxin + 2 H+ + Sulfite | cytosol | - | g.241256.CDS.1768 | -
Thiosulfate thiol sulfurtransferase | 2 Reduced glutathione + thiosulfate(2-) <-> Oxidized glutathione + Hydrogen sulfide + Sulfite | cytosol | - | g.241256.CDS.3166 or g.241256.CDS.1931 or g.241256.CDS.2121 or g.241256.CDS.2556 | -
FMN-dependent monooxygenase taurine | Reduced FMN + O2 + Taurine -> Aminoacetaldehyde + FMN + H2O + H+ + Sulfite | cytosol | - | g.241256.CDS.4842 or g.241256.CDS.3975 or g.241256.CDS.4892 or g.241256.CDS.750 | -
AMP,sulfite:thioredoxin-disulfide oxidoreductase(adenosine-5-phosphosulfate-forming) | H2O + Phosphoadenosine phosphosulfate + Reduced thioredoxin -> AMP + 2 H+ + phosphate + Sulfite + Oxidized thioredoxin | cytosol | - | g.241256.CDS.1648 and g.241256.CDS.1648 | -
Thioredoxin reductase (EC 1.8.1.9) | H+ + NADPH + Oxidized thioredoxin <-> NADP+ + Reduced thioredoxin | cytosol | - | g.241256.CDS.3966 or g.241256.CDS.2402 or g.241256.CDS.2242 or g.241256.CDS.4159 or g.241256.CDS.2355 | -

Subsystem: Sulfur metabolism